Gut microbiome atlas model msp_1794: Pyrimidine metabolism
Organism: Haemophilus paraphrohaemolyticus (metagenomic species pangenome msp_1794)
40 reactions.
The model file names no subsystems; reactions are grouped by the subsystem or pathway that their identifiers have in BiGG, VMH, KEGG or MetaCyc, so a group may be only a fragment of its pathway.

1. rxn00107, EC 2.7.4.6
   ATP + 2'-Deoxy-5-hydroxymethylcytidine-5'-diphosphate <-> ADP + 2'-Deoxy-5-hydroxymethylcytidine-5'-triphosphate  (cytosol)

2. ATP:nucleoside-diphosphate phosphatransferase, EC 2.7.4.6
   ATP + UDP <-> ADP + UTP  (cytosol)

3. UTP:ammonia ligase(ADP-forming), EC 6.3.4.2
   ATP + NH3 + UTP <-> ADP + Phosphate + CTP + 2 H+  (cytosol)

4. CTP pyrophosphohydrolase, EC 3.6.1.8
   H2O + CTP -> PPi + CMP  (cytosol)

5. CTP aminohydrolase, EC 3.5.4.13
   H2O + CTP + H+ -> NH3 + UTP  (cytosol)

6. UTP:ammonia ligase(ADP-forming), EC 6.3.4.2
   H2O + ATP + L-Glutamine + UTP -> ADP + Phosphate + L-Glutamate + CTP + 2 H+  (cytosol)

7. ATP:nucleoside-diphosphate phosphatransferase, EC 2.7.4.6
   ATP + CDP <-> ADP + CTP  (cytosol)

8. Uridine triphosphate pyrophosphohydrolase, EC 3.6.1.8, 3.6.1.19
   H2O + UTP -> PPi + UMP  (cytosol)

9. ATP:nucleoside-phosphate phosphotransferase, EC 2.7.4.4, 2.7.4.14, 2.7.4.22, 2.7.4.-
   ATP + UMP <-> ADP + UDP  (cytosol)

10. Uridine 5'-monophosphate phosphohydrolase, EC 3.1.3.5, 3.1.3.5
   H2O + UMP -> Phosphate + H+ + Uridine  (cytosol)

11. ATP:uridine 5'-phosphotransferase, EC 2.7.1.48
   ATP + Uridine -> ADP + UMP  (cytosol)

12. Orotidine-5'-phosphate carboxy-lyase, EC 4.1.1.23
   H+ + Orotidylic acid <-> CO2 + UMP  (cytosol)

13. Uridine:orthophosphate ribosyltransferase, EC 2.4.2.2, 2.4.2.3
   Phosphate + H+ + Uridine <-> Uracil + Ribose 1-phosphate  (cytosol)

14. UMP:pyrophosphate phosphoribosyltransferase, EC 2.4.2.9
   Uracil + PRPP -> PPi + UMP  (cytosol)

15. deoxyuridine:orthophosphate 2-deoxy-D-ribosyltransferase, EC 2.4.2.1, 2.4.2.4, 2.4.2.23, 2.4.2.2
   Phosphate + H+ + Deoxyuridine <-> Uracil + deoxyribose-1-phosphate  (cytosol)

16. Ribonucleotide reductase: UTP, EC 1.17.4.2
   UTP + trdrd -> H2O + dUTP + trdox  (cytosol)

17. dUTP nucleotidohydrolase, EC 3.6.1.19, 3.6.1.23
   H2O + dUTP -> PPi + dUMP  (cytosol)

18. ATP:dTMP phosphotransferase, EC 2.7.4.4, 2.7.4.9
   ATP + dUMP <-> ADP + dUDP  (cytosol)

19. ATP:nucleoside-diphosphate phosphatransferase, EC 2.7.4.6
   ATP + dUDP <-> ADP + dUTP  (cytosol)

20. 5'-nucleotidase (dUMP), EC 3.1.3.5, 3.1.3.5
   H2O + dUMP -> Phosphate + H+ + Deoxyuridine  (cytosol)

21. ATP:deoxyuridine 5'-phosphotransferase, EC 2.7.1.21
   ATP + Deoxyuridine -> ADP + dUMP  (cytosol)

22. UDPglucose pyrophosphohydrolase, EC 3.6.1.8, 3.6.1.9, 3.6.1.45
   H2O + UDP-glucose -> Glucose-1-phosphate + UMP  (cytosol)

23. Cytidine-5'-monophosphate phosphoribo(deoxyribo)hydrolase, EC 3.2.2.10
   H2O + CMP <-> ribose-5-phosphate + Cytosine  (cytosol)

24. Cytosine aminohydrolase, EC 3.5.4.1
   H2O + H+ + Cytosine -> NH3 + Uracil  (cytosol)

25. Cytidine-5'-monophosphate phosphohydrolase, EC 3.1.3.5, 3.1.3.5
   H2O + CMP -> Phosphate + H+ + Cytidine  (cytosol)

26. Cytidine aminohydrolase, EC 3.5.4.5
   H2O + H+ + Cytidine -> NH3 + Uridine  (cytosol)

27. ATP:CMP phosphotransferase, EC 2.7.4.14
   ATP + CMP <-> ADP + CDP  (cytosol)

28. 5-Methylcytosine aminohydrolase, EC 3.5.4.1
   H2O + H+ + 5-Methylcytosine -> NH3 + Thymine  (cytosol)

29. ATP:dTMP phosphotransferase, EC 2.7.4.12, 2.7.4.9
   ATP + dTMP <-> ADP + dTDP  (cytosol)

30. Deoxycytidine aminohydrolase, EC 3.5.4.14, 3.5.4.5
   H2O + H+ + Deoxycytidine -> NH3 + Deoxyuridine  (cytosol)

31. 2',3'-Cyclic UMP 3'-nucleotidohydrolase, EC 3.1.4.16
   H2O + 2',3'-Cyclic UMP -> 3'-UMP  (cytosol)

32. Uridine 3'-monophosphate phosphohydrolase, EC 3.1.3.6
   H2O + 3'-UMP -> Phosphate + H+ + Uridine  (cytosol)

33. 2',3'-Cyclic CMP 3'-nucleotidohydrolase, EC 3.1.4.16
   H2O + 2',3'-Cyclic CMP -> 3'-CMP  (cytosol)

34. Cytidine 3'-phosphate phosphohydrolase, EC 3.1.3.6
   H2O + 3'-CMP -> Phosphate + H+ + Cytidine  (cytosol)

35. TRDR, EC 1.6.4.5, 1.8.1.9
   NADP + trdrd -> NADPH + H+ + trdox  (cytosol)

36. 2'-Deoxyuridine 5'-diphosphate:oxidized-thioredoxin, EC 1.17.4.1
   UDP + trdrd -> H2O + dUDP + trdox  (cytosol)

37. (S)-Dihydroorotate:(acceptor) oxidoreductase, EC 1.3.1.14, 1.3.99.11, 1.3.3.2
   NADH + H+ + Orotate -> NAD + S-Dihydroorotate  (cytosol)

38. (S)-Dihydroorotate amidohydrolase, EC 3.5.2.3
   H2O + S-Dihydroorotate <-> H+ + N-Carbamoyl-L-aspartate  (cytosol)

39. (S)-dihydroorotate:quinone oxidoreductase, EC 1.3.5.2
   S-Dihydroorotate + Chinone -> Orotate + Quinol  (cytosol)

40. Orotidine-5'-phosphate:pyrophosphate phosphoribosyltransferase, EC 2.4.2.10
   PRPP + Orotate -> PPi + Orotidylic acid  (cytosol)